NceranaeBRL01 (maureencarey/paradigm): Cell Envelope Biosynthesis
Organism: an organism or community that the file does not name
6 reactions and 5 genes.
The model file names no subsystems; reactions are grouped by the subsystem or pathway that their identifiers have in BiGG, VMH, KEGG or MetaCyc, so a group may be only a fragment of its pathway.

reaction | equation | compartment | EC | gene rule | PMID
Glucosamine-1-phosphate N-acetyltransferase | Acetyl-CoA + D-Glucosamine 1-phosphate => N-Acetyl-D-glucosamine 1-phosphate + Coenzyme A + H+ | cytosol | 2.3.1.157, 2.3.1.4 | NCER_100660-t26_1-p1 | -
UDP-N-acetylglucosamine diphosphorylase | N-Acetyl-D-glucosamine 1-phosphate + H+ + UTP => Diphosphate + UDP-N-acetyl-D-glucosamine | cytosol | 2.7.7.23 | NCER_100660-t26_1-p1 or NCER_100956-t26_1-p1 | -
Mannose-1-phosphate guanylyltransferase (GDP) | GDP + H+ + D-Mannose 1-phosphate => GDP-D-mannose + Phosphate | cytosol | 2.7.7.22 | NCER_100660-t26_1-p1 | -
UTP-glucose-1-phosphate uridylyltransferase (irreversible) | D-Glucose 1-phosphate + H+ + UTP => Diphosphate + UDPglucose | cytosol | 2.7.7.64, 2.7.7.9 | NCER_100660-t26_1-p1 or NCER_100663-t26_1-p1 | -
Phosphoglucosamine mutase | D-Glucosamine 1-phosphate => D-Glucosamine 6-phosphate | cytosol | 5.4.2.10 | NCER_100272-t26_1-p1 | -
Glutamine-fructose-6-phosphate transaminase | D-Fructose 6-phosphate + L-Glutamine => D-Glucosamine 6-phosphate + L-Glutamate | cytosol | 2.6.1.16 | NCER_100735-t26_1-p1 | -

Genes: NCER_100660-t26_1-p1, NCER_100663-t26_1-p1, NCER_100272-t26_1-p1, NCER_100956-t26_1-p1, NCER_100735-t26_1-p1